Reactions with no subsystem in Corynebacterium glutamicum ATCC 13032 (part 2 of 2)
Subsystem of eciCG875_repaired (xueliang20/MPECMM), a genome-scale metabolic model of Corynebacterium glutamicum ATCC 13032. It holds 513 reactions.

243. G3PD1ir_Rev_No1
   5.8e-05 prot_Q8NQV3 + Glycerol 3-phosphate + NAD+ ⇌ Dihydroxyacetone phosphate + H+ + NADH  (cytosol)

244. G3PD4_Rev_No1
   1e-05 prot_Q8NQ08 + Dihydroxyacetone phosphate + mql7 ⇌ Glycerol 3-phosphate + mqn7  (cytosol)

245. GPDDA1_Rev_No1
   1.8e-05 prot_Q8NQN9 + chol + Glycerol 3-phosphate + H+ ⇌ sn-Glycero-3-phosphocholine + H2O  (cytosol)

246. GPDDA1_Rev_No2
   0.000596 prot_Q8NLN3 + chol + Glycerol 3-phosphate + H+ ⇌ sn-Glycero-3-phosphocholine + H2O  (cytosol)

247. PGSA160190_Rev_No1
   6.2e-05 prot_Q8NPZ2 + pgp160190 + CMP + H+ ⇌ cdpc16c19g + Glycerol 3-phosphate  (cytosol)

248. PGSA160190_Rev_No2
   6.2e-05 prot_Q8NP57 + pgp160190 + CMP + H+ ⇌ cdpc16c19g + Glycerol 3-phosphate  (cytosol)

249. PGSA190_Rev_No1
   6.2e-05 prot_Q8NPZ2 + pgp190 + H+ + CMP ⇌ Glycerol 3-phosphate + cdpc19c19g  (cytosol)

250. PGSA190_Rev_No2
   6.2e-05 prot_Q8NP57 + pgp190 + H+ + CMP ⇌ Glycerol 3-phosphate + cdpc19c19g  (cytosol)

251. GAPD_Rev_No1
   8e-06 prot_Q8NRV4 + NADH + H+ + 3-Phospho-D-glyceroyl phosphate ⇌ NAD+ + Glyceraldehyde 3-phosphate + Phosphate  (cytosol)

252. GAPD_Rev_No2
   3.5e-05 prot_Q01651 + NADH + H+ + 3-Phospho-D-glyceroyl phosphate ⇌ NAD+ + Glyceraldehyde 3-phosphate + Phosphate  (cytosol)

253. TKT1_Rev_No1
   5.8e-05 prot_Q8NQ65 + Glyceraldehyde 3-phosphate + Sedoheptulose 7-phosphate ⇌ D-Xylulose 5-phosphate + alpha-D-Ribose 5-phosphate  (cytosol)

254. UDPARA
   H+ + alpha-D-Ribose 5-phosphate + UTP ⇌ Diphosphate + udpara  (cytosol)

255. ARATH
   0.71115 UDPgalactose + 6.6402 udpara ⇌ 7.3514 UDP + arabino  (cytosol)

256. PPM_Rev_No1
   8.1e-05 prot_Q8NMN0 + alpha-D-Ribose 5-phosphate ⇌ r1p  (cytosol)

257. PUNP1_Rev_No1
   6e-06 prot_P94338 + Adenine + r1p ⇌ Adenosine + Phosphate  (cytosol)

258. PUNP5_Rev_No1
   6e-06 prot_P94338 + Hypoxanthine + r1p ⇌ Inosine + Phosphate  (cytosol)

259. PUNP3_Rev_No1
   6e-06 prot_P94338 + Guanine + r1p ⇌ Guanosine + Phosphate  (cytosol)

260. GSNHYDRO_No1
   2.9e-05 prot_Q8NLV1 + H2O + Guanosine ⇌ D-Ribose + Guanine  (cytosol)

261. PUNP4_Rev
   2dr1p + Guanine ⇌ Deoxyguanosine + Phosphate  (cytosol)

262. GSNHYDRO_No2
   2.9e-05 prot_Q8NRA9 + H2O + Guanosine ⇌ D-Ribose + Guanine  (cytosol)

263. GSNHYDRO_No3
   2.9e-05 prot_Q8NRA8 + H2O + Guanosine ⇌ D-Ribose + Guanine  (cytosol)

264. PRPPS_Rev_No1
   3.9e-05 prot_Q8NRU9 + H+ + AMP + 5-Phospho-alpha-D-ribose 1-diphosphate ⇌ ATP + alpha-D-Ribose 5-phosphate  (cytosol)

265. RPI_Rev_No1
   4e-06 prot_Q8NMZ0 + D-Ribulose 5-phosphate ⇌ alpha-D-Ribose 5-phosphate  (cytosol)

266. RPE_Rev_No1
   2e-06 prot_Q8NQ49 + D-Xylulose 5-phosphate ⇌ D-Ribulose 5-phosphate  (cytosol)

267. TKT2_Rev_No1
   5.8e-05 prot_Q8NQ65 + D-Fructose 6-phosphate + Glyceraldehyde 3-phosphate ⇌ D-Erythrose 4-phosphate + D-Xylulose 5-phosphate  (cytosol)

268. TKT2_Rev_No2
   4.1e-05 prot_Q8NQ64 + D-Fructose 6-phosphate + Glyceraldehyde 3-phosphate ⇌ D-Erythrose 4-phosphate + D-Xylulose 5-phosphate  (cytosol)

269. ALDD22x_Rev_No1
   2e-05 prot_Q8NSW9 + beta-Alanine + 2 H+ + NADH ⇌ aproa + H2O + NAD+  (cytosol)

270. ALDD22x_Rev_No2
   1e-06 prot_Q8NMB0 + beta-Alanine + 2 H+ + NADH ⇌ aproa + H2O + NAD+  (cytosol)

271. GGTP1_Rev_No1
   6e-06 prot_Q8NRT7 + glu5t + peptide ⇌ glu5pept + taur  (cytosol)

272. GGTP1_No1
   6e-06 prot_Q8NRT7 + glu5pept + taur ⇌ glu5t + peptide  (cytosol)

273. GLCURT_Rev
   trpglcur + UDP ⇌ L-Tryptophan + UDP-D-glucuronate  (cytosol)

274. ASPK_Rev_No1
   5.2e-05 prot_P26512 + ADP + 4-Phospho-L-aspartate ⇌ ATP + L-Aspartate  (cytosol)

275. GALT_Rev
   Diphosphate + UDPgalactose ⇌ alpha-D-Galactose 1-phosphate + H+ + UTP  (cytosol)

276. NDPK2_Rev_No1
   2.9e-05 prot_Q8NN43 + ADP + UTP ⇌ ATP + UDP  (cytosol)

277. CLPN
   apg ⇌ Phosphate + Glycerol + Cardiolipin  (cytosol)

278. ALCD19y_Rev_No1
   6e-06 prot_Q8NTH6 + Glycerol + NADP+ ⇌ D-Glyceraldehyde + H+ + NADPH  (cytosol)

279. ALCD19_Rev_No1
   6e-06 prot_Q8NTH6 + NAD+ + Glycerol ⇌ NADH + H+ + D-Glyceraldehyde  (cytosol)

280. ALCD19_Rev_No2
   6e-06 prot_H7C7J7 + NAD+ + Glycerol ⇌ NADH + H+ + D-Glyceraldehyde  (cytosol)

281. ALCD19_Rev_No3
   1.5e-05 prot_Q8NMU6 + NAD+ + Glycerol ⇌ NADH + H+ + D-Glyceraldehyde  (cytosol)

282. GLYALDDr_Rev_No1
   2e-05 prot_Q8NSW9 + 2 H+ + NADH + (R)-Glycerate ⇌ H2O + NAD+ + D-Glyceraldehyde  (cytosol)

283. GLYALDDr_Rev_No2
   1e-06 prot_Q8NMB0 + 2 H+ + NADH + (R)-Glycerate ⇌ H2O + NAD+ + D-Glyceraldehyde  (cytosol)

284. GUI1_Rev_No1
   1.6e-05 prot_Q8NMT1 + D-Fructuronate ⇌ D-Glucuronate  (cytosol)

285. D4DGCD_Rev_No1
   2e-06 prot_Q8NT57 + 25dop + CO2 + H2O ⇌ 5d4dglcr + H+  (cytosol)

286. GUI2_Rev_No1
   1.6e-05 prot_Q8NMT1 + tagur ⇌ galur  (cytosol)

287. MME_Rev_No1
   0.000193 prot_Q8NR47 + (S)-Methylmalonyl-CoA ⇌ (R)-Methylmalonyl-CoA  (cytosol)

288. MUCLI_Rev_No1
   2e-05 prot_Q8NN13 + 5odhf2a ⇌ mucl  (cytosol)

289. MUCCYCI_Rev_No1
   mucl ⇌ H+ + ccmuac  (cytosol)

290. PPAKr_Rev_No1
   2.7e-05 prot_P77845 + ATP + Propionate (n-C3:0) ⇌ ADP + ppap  (cytosol)

291. UDPG4E_Rev_No1
   1.7e-05 prot_Q8NTI4 + UDPgalactose ⇌ UDPglucose  (cytosol)

292. UDPG4E_Rev_No2
   1.4e-05 prot_Q45291 + UDPgalactose ⇌ UDPglucose  (cytosol)

293. 4CMLCL_kt_Rev_No1
   4e-06 prot_Q8NRJ9 + 5odhf2a + CO2 ⇌ 4cml + H+  (cytosol)

294. 4CMLCL_kt_Rev_No2
   1.9e-05 prot_Q8NN18 + 5odhf2a + CO2 ⇌ 4cml + H+  (cytosol)

295. ALDD32_Rev_No1
   2e-05 prot_Q8NSW9 + D-Glucarate + 3 H+ + NADH ⇌ glcurn + 2 H2O + NAD+  (cytosol)

296. ALDD32_Rev_No2
   1e-06 prot_Q8NMB0 + D-Glucarate + 3 H+ + NADH ⇌ glcurn + 2 H2O + NAD+  (cytosol)

297. ARAI_Rev
   rbl-L ⇌ L-Arabinose  (cytosol)

298. DHACOAH_Rev
   (3S)-3-Hydroxyadipyl-CoA ⇌ 2,3-dehydroadipyl-CoA + H2O  (cytosol)

299. XYLI1_Rev
   D-Xylulose ⇌ D-Xylose  (cytosol)

300. ALCD20y_Rev
   acetone + NADPH + H+ ⇌ 2ppoh + NADP+  (cytosol)

301. ALCD23xi_Rev
   ibutoh + NAD+ ⇌ 2mppal + H+ + NADH  (cytosol)

302. ALCD23yi_Rev
   ibutoh + NADP+ ⇌ 2mppal + H+ + NADPH  (cytosol)

303. ALCD24xi_Rev
   iamoh + NAD+ ⇌ 3mbald + H+ + NADH  (cytosol)

304. ALCD24yi_Rev
   iamoh + NADP+ ⇌ 3mbald + H+ + NADPH  (cytosol)

305. ALCD25xi_Rev
   2phetoh + NAD+ ⇌ H+ + NADH + Phenylacetaldehyde  (cytosol)

306. ALCD25yi_Rev
   2phetoh + NADP+ ⇌ H+ + NADPH + Phenylacetaldehyde  (cytosol)

307. ALDD19x_No1
   1.9e-05 prot_Q8NLZ0 + H2O + NAD+ + Phenylacetaldehyde ⇌ 2 H+ + NADH + Phenylacetic acid  (cytosol)

308. ALCD26xi_Rev
   ind3eth + NAD+ ⇌ H+ + id3acald + NADH  (cytosol)

309. ALCD3ir_Rev
   ppoh + NAD+ ⇌ H+ + ppal + NADH  (cytosol)

310. ALDD3_Rev
   2 H+ + NADH + Propionate (n-C3:0) ⇌ H2O + NAD+ + ppal  (cytosol)

311. ALDD10_Rev
   Decanoate (n-C10:0) + 2 H+ + NADH ⇌ dcal + H2O + NAD+  (cytosol)

312. ALDD11_Rev
   2 H+ + NADH + udca ⇌ H2O + NAD+ + udcal  (cytosol)

313. ALDD12_Rev
   Dodecanoate (n-C12:0) + 2 H+ + NADH ⇌ ddcal + H2O + NAD+  (cytosol)

314. ALDD13_Rev
   2 H+ + NADH + trdca ⇌ H2O + NAD+ + trdcal  (cytosol)

315. ALDD14_Rev
   2 H+ + NADH + tetradecanoate (n-C14:0) ⇌ H2O + NAD+ + ttdcal  (cytosol)

316. ALDD15_Rev
   2 H+ + NADH + ptdca ⇌ H2O + NAD+ + ptdcal  (cytosol)

317. ALDD16_Rev
   2 H+ + Hexadecanoate (n-C16:0) + NADH ⇌ H2O + hxdcal + NAD+  (cytosol)

318. ALDD17_Rev
   2 H+ + hpdca + NADH ⇌ H2O + hpdcal + NAD+  (cytosol)

319. ALDD18_Rev
   2 H+ + NADH + octadecanoate (n-C18:0) ⇌ H2O + NAD+ + ocdcal  (cytosol)

320. ALDD20x_1_Rev
   2 H+ + imzac + NADH ⇌ H2O + imzacd + NAD+  (cytosol)

321. ALDD21_Rev
   2 H+ + NADH + prist ⇌ pristanal + H2O + NAD+  (cytosol)

322. ALDD4_Rev
   but + 2 H+ + NADH ⇌ btal + H2O + NAD+  (cytosol)

323. Alcohol dehydrogenase (butanol) NADP depnedent (ALCD4y), EC 1.1.1, 1.1.1.-, 1.1.1.1
   btoh + NADP+ ⇌ btal + H+ + NADPH  (cytosol)

324. ALCD4_Rev
   btal + H+ + NADH ⇌ btoh + NAD+  (cytosol)

325. ALCD4y_Rev
   btal + H+ + NADPH ⇌ btoh + NADP+  (cytosol)

326. ALDD5_Rev
   2 H+ + NADH + pta ⇌ H2O + NAD+ + ptal  (cytosol)

327. ALDD6_Rev
   2 H+ + Hexanoate (n-C6:0) + NADH ⇌ H2O + hxal + NAD+  (cytosol)

328. ALDD7_Rev
   2 H+ + hpa + NADH ⇌ H2O + hpal + NAD+  (cytosol)

329. ALDD8_Rev
   2 H+ + NADH + octanoate (n-C8:0) ⇌ H2O + NAD+ + octal  (cytosol)

330. ALDD9_Rev
   2 H+ + NADH + nona ⇌ H2O + NAD+ + nonal  (cytosol)

331. ARABDI_Rev
   rbl_D ⇌ arab_D  (cytosol)

332. LCARS_Rev
   12ppd_S + NAD+ ⇌ H+ + lald_L + NADH  (cytosol)

333. MANAO_Rev
   D-Fructuronate + H+ + NADH ⇌ mana + NAD+  (cytosol)

334. RBTDG_Rev
   H+ + NADH + rbl_D ⇌ NAD+ + rbt  (cytosol)

335. TRSARr_Rev
   (R)-Glycerate + NAD+ ⇌ 2-Hydroxy-3-oxopropanoate + H+ + NADH  (cytosol)

336. HPYRI_Rev_No1
   1.2e-05 prot_Q8NNS8 + 2-Hydroxy-3-oxopropanoate ⇌ Hydroxypyruvate  (cytosol)

337. HPYRI_Rev_No2
   5.8e-05 prot_Q8NMU3 + 2-Hydroxy-3-oxopropanoate ⇌ Hydroxypyruvate  (cytosol)

338. MALACR_No1
   1.2e-05 prot_Q8NR93 + malac + H+ + NADH ⇌ NAD+ + 3oxoadp  (cytosol)

339. MALACRy_No1
   1.2e-05 prot_Q8NR93 + malac + H+ + NADPH ⇌ NADP+ + 3oxoadp  (cytosol)

340. MALACR_No2
   9e-06 prot_Q8NL91 + malac + H+ + NADH ⇌ NAD+ + 3oxoadp  (cytosol)

341. MALACRy_No2
   9e-06 prot_Q8NL91 + malac + H+ + NADPH ⇌ NADP+ + 3oxoadp  (cytosol)

342. PPK2_Rev
   ADP + Inorganic triphosphate ⇌ ATP + Diphosphate  (cytosol)

343. PTRCOX1_Rev_No1
   3e-06 prot_Q8NTS9 + 4abutn + Ammonium + Hydrogen peroxide ⇌ Putrescine + O2 + H2O  (cytosol)

344. UREAAH_No1
   Urea + H2O ⇌ CO2 + 2 Ammonium  (cytosol)

345. AGPR_Rev_No1
   1.5e-05 prot_Q59279 + H+ + NADPH + N-Acetyl-L-glutamyl 5-phosphate ⇌ Phosphate + NADP+ + N-Acetyl-L-glutamate 5-semialdehyde  (cytosol)

346. PHCHGS_Rev
   4hglusa ⇌ H+ + H2O + 1p3h5c  (cytosol)

347. UREAAH_No2
   1e-06 prot_Q79VJ4 + Urea + H2O ⇌ CO2 + 2 Ammonium  (cytosol)

348. UREAAH_No3
   Urea + H2O ⇌ CO2 + 2 Ammonium  (cytosol)

349. ALAALAr_Rev_No1
   0.000171 prot_Q8NQV2 + H+ + ADP + Phosphate + D-Alanyl-D-alanine ⇌ 2 D-Alanine + ATP  (cytosol)

350. PGAMT_Rev_No1
   1.3e-05 prot_Q8NST4 + D-Glucosamine 6-phosphate ⇌ D-Glucosamine 1-phosphate  (cytosol)

351. 3OAR100_Rev
   NADP+ + (R)-3-Hydroxydecanoyl-[acyl-carrier protein] ⇌ H+ + NADPH + 3-Oxodecanoyl-[acyl-carrier protein]  (cytosol)

352. 3OAR120_Rev
   NADP+ + (R)-3-Hydroxydodecanoyl-[acyl-carrier protein] ⇌ H+ + NADPH + 3-Oxododecanoyl-[acyl-carrier protein]  (cytosol)

353. 3OAR160_Rev
   NADP+ + R-3-hydroxypalmitoyl-[acyl-carrier protein] ⇌ H+ + NADPH + 3-Oxohexadecanoyl-[acyl-carrier protein]  (cytosol)

354. 3OAR180_Rev
   NADP+ + (R)-3-Hydroxyoctadecanoyl-[acyl-carrier protein] ⇌ H+ + NADPH + 3-Oxooctadecanoyl-[acyl-carrier protein]  (cytosol)

355. 3OAR40_Rev
   NADP+ + (3R)-3-Hydroxyacyl-[acyl-carrier protein] ⇌ H+ + NADPH + Acetoacetyl-ACP  (cytosol)

356. 3OAR60_Rev
   NADP+ + (R)-3-Hydroxyhexanoyl-[acyl-carrier protein] ⇌ H+ + NADPH + 3-Oxohexanoyl-[acyl-carrier protein]  (cytosol)

357. 3OAR80_Rev
   NADP+ + (R)-3-Hydroxyoctanoyl-[acyl-carrier protein] ⇌ H+ + NADPH + 3-Oxooctanoyl-[acyl-carrier protein]  (cytosol)

358. T2DECAI_Rev
   cis-dec-3-enoyl-[acyl-carrier protein] (n-C10:1) ⇌ trans-Dec-2-enoyl-[acyl-carrier protein]  (cytosol)

359. ACGAMPM_Rev
   N-Acetyl-D-glucosamine 1-phosphate ⇌ N-Acetyl-D-glucosamine 6-phosphate  (cytosol)

360. AMANAPEr_Rev_No1
   1.3e-05 prot_Q8NMD0 + N-Acetyl-D-glucosamine 6-phosphate ⇌ N-Acetyl-D-mannosamine 6-phosphate  (cytosol)

361. CLPNS120pp_Rev
   Cardiolipin (tetradodecanoyl, n-C12:0) + Glycerol ⇌ 2 Phosphatidylglycerol (didodecanoyl, n-C12:0)  (extracellular space)

362. PGPP120pp_Rev
   Phosphatidylglycerol (didodecanoyl, n-C12:0) + Phosphate ⇌ H2O + Phosphatidylglycerophosphate (didodecanoyl, n-C12:0)  (extracellular space)

363. CLPNS140pp_Rev
   Cardiolipin (tetratetradecanoyl, n-C14:0) + Glycerol ⇌ 2 Phosphatidylglycerol (ditetradecanoyl, n-C14:0)  (extracellular space)

364. PGPP140p
   H2O + Phosphatidylglycerophosphate (ditetradecanoyl, n-C14:0) ⇌ Phosphatidylglycerol (ditetradecanoyl, n-C14:0) + Phosphate  (extracellular space)

365. CLPNS161pp_Rev
   Cardiolipin (tetrahexadec-9-enoyl, n-C16:1) + Glycerol ⇌ 2 Phosphatidylglycerol (dihexadec-9-enoyl, n-C16:1)  (extracellular space)

366. PGPP161p
   H2O + Phosphatidylglycerophosphate (dihexadec-9-enoyl, n-C16:1) ⇌ Phosphatidylglycerol (dihexadec-9-enoyl, n-C16:1) + Phosphate  (extracellular space)

367. CLPNS180pp_Rev
   Cardiolipin (tetraoctadecanoyl, n-C18:0) + Glycerol ⇌ 2 Phosphatidylglycerol (dioctadecanoyl, n-C18:0)  (extracellular space)

368. PGPP180p
   H2O + Phosphatidylglycerophosphate (dioctadecanoyl, n-C18:0) ⇌ Phosphatidylglycerol (dioctadecanoyl, n-C18:0) + Phosphate  (extracellular space)

369. CLPNS181pp_Rev
   Cardiolipin (tetraoctadec-11-enoyl, n-C18:1) + Glycerol ⇌ 2 Phosphatidylglycerol (dioctadec-11-enoyl, n-C18:1)  (extracellular space)

370. PGPP181p
   H2O + Phosphatidylglycerophosphate (dioctadec-11-enoyl, n-C18:1) ⇌ Phosphatidylglycerol (dioctadec-11-enoyl, n-C18:1) + Phosphate  (extracellular space)

371. UDG4EP_Rev
   dtdpgal ⇌ dTDPglucose  (cytosol)

372. UAMDH_No1
   1.4e-05 prot_Q8NTF4 + H+ + NADPH + UDP-N-acetyl-3-O-(1-carboxyvinyl)-D-glucosamine ⇌ NADP+ + UDP-N-acetylmuramate  (cytosol)

373. UAMDH_No2
   1.6e-05 prot_Q8NTB0 + H+ + NADPH + UDP-N-acetyl-3-O-(1-carboxyvinyl)-D-glucosamine ⇌ NADP+ + UDP-N-acetylmuramate  (cytosol)

374. CLPNS160pp_Rev
   Cardiolipin (tetrahexadecanoyl, n-C16:0) + Glycerol ⇌ 2 Phosphatidylglycerol (dihexadecanoyl, n-C16:0)  (extracellular space)

375. PGPP160p
   H2O + Phosphatidylglycerophosphate (dihexadecanoyl, n-C16:0) ⇌ Phosphatidylglycerol (dihexadecanoyl, n-C16:0) + Phosphate  (extracellular space)

376. CPMPS_1_Rev_No1
   2.7e-05 prot_Q8NTU1 + Cyclic pyranopterin monophosphate + Diphosphate ⇌ 38ch2gtp + H2O  (cytosol)

377. GTPC_Rev_No1
   9.7e-05 prot_Q8NR60 + 38ch2gtp + 5-Deoxyadenosine + L-Methionine ⇌ S-Adenosyl-L-methionine + GTP  (cytosol)

378. AMAOTr_Rev_No1
   7.4e-05 prot_P46395 + S-Adenosyl-4-methylthio-2-oxobutanoate + 7,8-Diaminononanoate ⇌ 8-Amino-7-oxononanoate + S-Adenosyl-L-methionine  (cytosol)

379. PC6YM_Rev_No1
   9.2e-05 prot_Q8NQF2 + 2 S-Adenosyl-L-homocysteine + pre8 + CO2 + 2 H+ ⇌ 2 S-Adenosyl-L-methionine + pre6b  (cytosol)

380. BTS3r_Rev
   Biotin + Hydrogen sulfide ⇌ Dethiobiotin + 2 Sulfur  (cytosol)

381. RBFK_Rev_No1
   7.7e-05 prot_Q8NP47 + ADP + FMN + H+ ⇌ ATP + Riboflavin  (cytosol)

382. DHPTPE_Rev_No1
   0.000113 prot_Q8NM86 + Dihydromonapterin-triphosphate ⇌ 2-Amino-4-hydroxy-6-(erythro-1,2,3-trihydroxypropyl)dihydropteridine triphosphate  (cytosol)

383. 2A4H6ET_Rev_No1
   5.7e-05 prot_Q8NM84 + 2-Amino-4-hydroxy-6-(erythro-1,2,3-trihydroxypropyl)dihydropteridine triphosphate + H2O ⇌ dattoo  (cytosol)

384. GTPHDR_Rev_No1
   5.7e-05 prot_Q8NM84 + dattoo ⇌ ptp  (cytosol)

385. FORMANT_Rev_No1
   5.7e-05 prot_Q8NM84 + Formate + H+ + ptp ⇌ fapnt + H2O  (cytosol)

386. GTPHL_Rev_No1
   5.7e-05 prot_Q8NM84 + fapnt ⇌ GTP + H2O  (cytosol)

387. G1SAT_Rev_No1
   2.4e-05 prot_Q8NT73 + 5-Amino-4-oxopentanoate ⇌ L-Glutamate 1-semialdehyde  (cytosol)

388. 4HBHYOX_Rev_No1
   6e-06 prot_Q8NRH2 + NADP+ + 34dhbz + H2O ⇌ 4hbz + NADPH + O2 + H+  (cytosol)

389. PHEPC_Rev
   4hbz + H+ + Phosphate ⇌ CO2 + H2O + pphos  (cytosol)

390. APCPT_Rev_No1
   5e-06 prot_Q8NRQ2 + N-((R)-4-Phosphopantothenoyl)-L-cysteine + ADP + H+ ⇌ ptcys + ATP  (cytosol)

391. CBLAT_Rev_No1
   1.5e-05 prot_Q8NML4 + Adenosylcobalamin + Inorganic triphosphate ⇌ ATP + cbl1 + H+  (cytosol)

392. DHNPTE_Rev_No1
   0.000113 prot_Q8NM86 + dhmpt ⇌ dhnpt  (cytosol)

393. DHNPTO_No1
   0.000113 prot_Q8NM86 + dhnpt + O2 ⇌ dhxpt + Formate + Glycolaldehyde  (cytosol)

394. ALDD1_Rev
   Formate + 2 H+ + NADH ⇌ Formaldehyde + H2O + NAD+  (cytosol)

395. ALCD1_Rev
   Formaldehyde + H+ + NADH ⇌ meoh + NAD+  (cytosol)

396. HEMEAS_1_Rev_No1
   2.3e-05 prot_Q8NQ70 + 2 H+ + hemeA + 2 NADH ⇌ H2O + hemeO + 2 NAD+  (cytosol)

397. NMNAT_Rev_No1
   1.3e-05 prot_Q8NN57 + NAD+ + Diphosphate ⇌ ATP + H+ + NMN  (cytosol)

398. PRE3BS_Rev_No1
   3.7e-05 prot_Q8NQF3 + H2O + NAD+ + pre3b ⇌ H+ + NADH + O2 + pre3a  (cytosol)

399. SCL_Rev_No1
   0.000108 prot_Q8NLX3 + cbshclin + 2 H+ ⇌ Co2+ + scl  (cytosol)

400. IONS
   0.45235 Sulfate + 0.70023 Fe2+ + 0.54282 Calcium + 0.002624 Co2+ + 0.073913 Cu2+ + 0.81422 Fe3+ + 20.3556 potassium + 0.90469 magnesium + 0.072104 Mn2+ + 0.033655 nickel + 0.035554 Zinc + 0.54282 Chloride ⇌ ions  (cytosol)

401. TDPDRR_Rev_No1
   1.9e-05 prot_Q8NTH4 + dtdprmn + NADP+ ⇌ dTDP-4-dehydro-6-deoxy-L-mannose + H+ + NADPH  (cytosol)

402. MPML_Rev_No1
   0.000287 prot_Q8NRJ1 + mppp9 + ADP + 3 H+ + Phosphate ⇌ Protoporphyrin + H2O + ATP + magnesium  (cytosol)

403. MPML_Rev_No2
   9.3e-05 prot_Q8NP28 + mppp9 + ADP + 3 H+ + Phosphate ⇌ Protoporphyrin + H2O + ATP + magnesium  (cytosol)

404. BPNT2_Rev_No1
   2e-05 prot_Q8NS37 + Adenosine 5-phosphosulfate + Phosphate ⇌ H2O + 3-Phosphoadenylyl sulfate  (cytosol)

405. BPNT2_Rev_No2
   2e-06 prot_Q8NP42 + Adenosine 5-phosphosulfate + Phosphate ⇌ H2O + 3-Phosphoadenylyl sulfate  (cytosol)

406. SELADT_Rev_No1
   8e-06 prot_Q8NLX2 + adsel + Diphosphate ⇌ sel + ATP + H+  (cytosol)

407. SELADT_Rev_No2
   1e-05 prot_Q8NLX1 + adsel + Diphosphate ⇌ sel + ATP + H+  (cytosol)

408. CAT23DOX_Rev_No1
   2hmcnsad ⇌ O2 + catechol  (cytosol)

409. BZDIOLDH_Rev_No1
   8e-06 prot_Q8NN06 + catechol + NADH + CO2 ⇌ bz12diol + NAD+  (cytosol)

410. PHENOL2MO_No1
   0.000216 prot_Q8NU88 + phenol + NADPH + O2 + H+ ⇌ NADP+ + catechol + H2O  (cytosol)

411. PHENOL2MO_No2
   3.6e-05 prot_Q8NM97 + phenol + NADPH + O2 + H+ ⇌ NADP+ + catechol + H2O  (cytosol)

412. ACYPbz_No1
   bzp + H2O ⇌ 2 H+ + bz + Phosphate  (cytosol)

413. DSERDHr_Rev
   2amsa + H+ + NADPH ⇌ NADP+ + D-Serine  (cytosol)

414. PDHcr_Rev_No1
   H+ + lpam + NADH ⇌ dhlam + NAD+  (cytosol)

415. PRMICI_Rev_No1
   1e-05 prot_O68602 + 5-[(5-phospho-1-deoxyribulos-1-ylamino)methylideneamino]-1-(5-phosphoribosyl)imidazole-4-carboxamide ⇌ 1-(5-Phosphoribosyl)-5-[(5-phosphoribosylamino)methylideneamino]imidazole-4-carboxamide  (cytosol)

416. IMACTD_Rev_No1
   2e-05 prot_Q8NSW9 + 2 H+ + im4ac + NADH ⇌ H2O + im4act + NAD+  (cytosol)

417. IMACTD_Rev_No2
   1e-06 prot_Q8NMB0 + 2 H+ + im4ac + NADH ⇌ H2O + im4act + NAD+  (cytosol)

418. H2CO3D_Rev
   h2co3 ⇌ CO2 + H2O  (cytosol)

419. NH4OHDs_Rev
   H2O + Ammonium ⇌ H+ + nh4oh  (cytosol)

420. Phosphonate hydrogenase (PPTHpp_No1)
   3e-06 prot_Q8NMV7 + H2O + Phosphonate ⇌ Phosphate + H2  (cytosol)

421. ACOAD2f_Rev_No1
   0.000141 prot_Q8NTL8 + FADH2 + Trans-Hex-2-enoyl-CoA ⇌ FAD + Hexanoyl-CoA (n-C6:0CoA)  (cytosol)

422. ACOAD3f_Rev_No1
   0.000141 prot_Q8NTL8 + Trans-Oct-2-enoyl-CoA + FADH2 ⇌ FAD + Octanoyl-CoA (n-C8:0CoA)  (cytosol)

423. ACOAD3_Rev_No1
   0.000141 prot_Q8NTL8 + H+ + NADH + Trans-Oct-2-enoyl-CoA ⇌ NAD+ + Octanoyl-CoA (n-C8:0CoA)  (cytosol)

424. ACOAD4f_Rev_No1
   0.000141 prot_Q8NTL8 + FADH2 + Trans-Dec-2-enoyl-CoA ⇌ FAD + Decanoyl-CoA (n-C10:0CoA)  (cytosol)

425. ACOAD5f_Rev_No1
   0.000141 prot_Q8NTL8 + FADH2 + Trans-Dodec-2-enoyl-CoA ⇌ FAD + Dodecanoyl-CoA (n-C12:0CoA)  (cytosol)

426. ACOAD6f_Rev_No1
   0.000141 prot_Q8NTL8 + FADH2 + Trans-Tetradec-2-enoyl-CoA ⇌ FAD + Tetradecanoyl-CoA (n-C14:0CoA)  (cytosol)

427. ACOAD6_Rev_No1
   0.000141 prot_Q8NTL8 + H+ + NADH + Trans-Tetradec-2-enoyl-CoA ⇌ NAD+ + Tetradecanoyl-CoA (n-C14:0CoA)  (cytosol)

428. ACOAD7f_Rev_No1
   0.000141 prot_Q8NTL8 + FADH2 + Trans-Hexadec-2-enoyl-CoA ⇌ Palmitoyl-CoA (n-C16:0CoA) + FAD  (cytosol)

429. ACOAD7_Rev_No1
   0.000141 prot_Q8NTL8 + H+ + Trans-Hexadec-2-enoyl-CoA + NADH ⇌ NAD+ + Palmitoyl-CoA (n-C16:0CoA)  (cytosol)

430. ACOAD8f_Rev_No1
   0.000141 prot_Q8NTL8 + FADH2 + Trans-Octadec-2-enoyl-CoA ⇌ FAD + Stearoyl-CoA (n-C18:0CoA)  (cytosol)

431. CTECOAI6_Rev
   Trans-Tetradec-2-enoyl-CoA ⇌ Tetradecenoyl-CoA (n-C14:1CoA)  (cytosol)

432. MTAP_Rev_No1
   6e-06 prot_P94338 + 5mdr1p + Adenine ⇌ 5-Methylthioadenosine + Phosphate  (cytosol)

433. XPPT_Rev_No1
   1.8e-05 prot_Q8NM82 + Diphosphate + Xanthosine 5-phosphate ⇌ 5-Phospho-alpha-D-ribose 1-diphosphate + Xanthine  (cytosol)

434. NAMNPP_Rev_No1
   4e-06 prot_Q8NMP9 + ADP + Nicotinate D-ribonucleotide + Diphosphate + Phosphate ⇌ ATP + H2O + 5-Phospho-alpha-D-ribose 1-diphosphate + Nicotinate  (cytosol)

435. ORPT_Rev_No1
   0.006759 prot_Q8NM11 + 5-Phospho-alpha-D-ribose 1-diphosphate + Orotate ⇌ Diphosphate + Orotidine 5-phosphate  (cytosol)

436. ANPRT_Rev_No1
   1.9e-05 prot_P06559 + Diphosphate + N-(5-Phospho-D-ribosyl)anthranilate ⇌ 5-Phospho-alpha-D-ribose 1-diphosphate + Anthranilate  (cytosol)

437. NDPK6_Rev_No1
   2.9e-05 prot_Q8NN43 + ADP + dUTP ⇌ ATP + dUDP  (cytosol)

438. URIDK2r_Rev_No1
   1.3e-05 prot_Q8NSC3 + ADP + dUDP ⇌ ATP + dUMP  (cytosol)

439. ADK1_Rev_No1
   0.001166 prot_P49973 + 2 ADP ⇌ AMP + ATP  (cytosol)

440. GK1_Rev_No1
   0.00064 prot_Q8NQ42 + ADP + GDP ⇌ ATP + GMP  (cytosol)

441. NDPK1_Rev_No1
   2.9e-05 prot_Q8NN43 + ADP + GTP ⇌ ATP + GDP  (cytosol)

442. NDPK5_Rev_No1
   2.9e-05 prot_Q8NN43 + ADP + dGTP ⇌ ATP + dGDP  (cytosol)

443. DGK1_Rev_No1
   0.00064 prot_Q8NQ42 + ADP + dGDP ⇌ ATP + dGMP  (cytosol)

444. NDPK7_Rev_No1
   2.9e-05 prot_Q8NN43 + ADP + dCTP ⇌ ATP + dCDP  (cytosol)

445. CYTK2_Rev_No1
   0.000211 prot_Q8NQK7 + ADP + dCDP ⇌ ATP + dCMP  (cytosol)

446. NDPK8_Rev_No1
   2.9e-05 prot_Q8NN43 + ADP + dATP ⇌ ATP + dADP  (cytosol)

447. ADK2_Rev_No1
   0.001166 prot_P49973 + ADP + dADP ⇌ ATP + dAMP  (cytosol)

448. NNATr_Rev_No1
   1.3e-05 prot_Q8NN57 + Deamino-NAD+ + Diphosphate ⇌ H+ + ATP + Nicotinate D-ribonucleotide  (cytosol)

449. NDPK10_Rev_No1
   2.9e-05 prot_Q8NN43 + ADP + dITP ⇌ ATP + didp  (cytosol)

450. ADK3_Rev
   ADP + GDP ⇌ AMP + GTP  (cytosol)

451. PPKr_Rev
   ADP + Diphosphate ⇌ ATP + Phosphate  (cytosol)

452. AIRC3_Rev_No1
   0.000187 prot_Q8NSG1 + 5-phosphoribosyl-5-carboxyaminoimidazole ⇌ 5-amino-1-(5-phospho-D-ribosyl)imidazole-4-carboxylate  (cytosol)

453. AIRCr_Rev
   5-amino-1-(5-phospho-D-ribosyl)imidazole-4-carboxylate + H+ ⇌ 5-amino-1-(5-phospho-D-ribosyl)imidazole + CO2  (cytosol)

454. IMPC_Rev_No1
   0.000107 prot_Q8NS21 + 5-Formamido-1-(5-phospho-D-ribosyl)imidazole-4-carboxamide ⇌ H2O + IMP  (cytosol)

455. CSND_Rev_No1
   4e-06 prot_Q8NU64 + Ammonium + Uracil ⇌ csn + H+ + H2O  (cytosol)

456. MCSNAH_Rev_No1
   4e-06 prot_Q8NU64 + Ammonium + thym ⇌ 5mcsn + H+ + H2O  (cytosol)

457. MCLORi_Rev_No1
   1e-06 prot_Q8NLN0 + mercplac + NAD+ ⇌ H+ + Mercaptopyruvate + NADH  (cytosol)

458. ASAD_Rev_No1
   0.001209 prot_P0C1D8 + Phosphate + NADP+ + L-Aspartate 4-semialdehyde ⇌ H+ + NADPH + 4-Phospho-L-aspartate  (cytosol)

459. DAPE_Rev_No1
   9e-06 prot_Q8NP73 + meso-2,6-Diaminoheptanedioate ⇌ LL-2,6-Diaminoheptanedioate  (cytosol)

460. HSDy_Rev_No1
   3.5e-05 prot_P08499 + H+ + NADPH + L-Aspartate 4-semialdehyde ⇌ NADP+ + L-Homoserine  (cytosol)

461. GLUTCOADHc_Rev_No1
   0.000141 prot_Q8NTL8 + Crotonoyl-CoA + CO2 + FADH2 ⇌ FAD + H+ + glutcoa  (cytosol)

462. ODH2E_Rev_No1
   CO2 + glutcoa + NADH ⇌ 2oxoadp + CoA + NAD+  (cytosol)

463. OXPTNDH_Rev_No1
   2.1e-05 prot_Q8NU89 + glutar + 2 H+ + NADH ⇌ NAD+ + H2O + oxptn  (cytosol)

464. SEMETTL_c_Rev_No1
   1.5e-05 prot_Q8NRZ4 + AMP + Diphosphate + selmethtrna ⇌ ATP + selmeth + tRNA(Met)  (cytosol)

465. PSCVT_Rev_No1
   0.001551 prot_Q9Z470 + Phosphate + 5-O-(1-Carboxyvinyl)-3-phosphoshikimate ⇌ Phosphoenolpyruvate + Shikimate 5-phosphate  (cytosol)

466. ENO_Rev_No1
   2.5e-05 prot_Q8NRS1 + H2O + Phosphoenolpyruvate ⇌ D-Glycerate 2-phosphate  (cytosol)

467. PGM_Rev_No1
   1.4e-05 prot_Q8NTA5 + D-Glycerate 2-phosphate ⇌ 3-Phospho-D-glycerate  (cytosol)

468. PGK_Rev_No1
   1.5e-05 prot_Q01655 + ATP + 3-Phospho-D-glycerate ⇌ ADP + 3-Phospho-D-glyceroyl phosphate  (cytosol)

469. PGM_Rev_No2
   1.4e-05 prot_Q8NRJ0 + D-Glycerate 2-phosphate ⇌ 3-Phospho-D-glycerate  (cytosol)

470. PGM_Rev_No3
   7.2e-05 prot_Q79VE1 + D-Glycerate 2-phosphate ⇌ 3-Phospho-D-glycerate  (cytosol)

471. PGM_Rev_No4
   1.4e-05 prot_Q8NN59 + D-Glycerate 2-phosphate ⇌ 3-Phospho-D-glycerate  (cytosol)

472. 34DHOXPEGOX_Rev_No1
   1.8e-05 prot_Q8NTT0 + 34dhoxpeg + NAD+ ⇌ H+ + 34dhmald + NADH  (cytosol)

473. DHSKDH_Rev_No1
   1.8e-05 prot_Q8NT86 + H2O + 34dhbz ⇌ 3-Dehydroshikimate  (cytosol)

474. SHK3Dr_Rev_No1
   1e-06 prot_Q9X5C9 + NADP+ + Shikimate ⇌ H+ + NADPH + 3-Dehydroshikimate  (cytosol)

475. SHK3Dr_Rev_No2
   1e-06 prot_Q8NRC0 + NADP+ + Shikimate ⇌ H+ + NADPH + 3-Dehydroshikimate  (cytosol)

476. SHK3Dr_Rev_No3
   1e-06 prot_Q8NQ25 + NADP+ + Shikimate ⇌ H+ + NADPH + 3-Dehydroshikimate  (cytosol)

477. QUINDH_Rev_No1
   1e-06 prot_Q9X5C9 + 3-Dehydroquinate + 2 H+ + NADH ⇌ NAD+ + quin  (cytosol)

478. INPSHE_No1
   1.3e-05 prot_Q8NNU1 + 1-(2-Carboxyphenylamino)-1-deoxy-D-ribulose 5-phosphate ⇌ C-(3-Indolyl)-glycerol 3-phosphate + CO2 + H2O  (cytosol)

479. INPSHE_No2
   0.000122 prot_P06560 + 1-(2-Carboxyphenylamino)-1-deoxy-D-ribulose 5-phosphate ⇌ C-(3-Indolyl)-glycerol 3-phosphate + CO2 + H2O  (cytosol)

480. IPMD_Rev_No1
   8e-06 prot_P94631 + NADH + H+ + 3-Carboxy-4-methyl-2-oxopentanoate ⇌ NAD+ + 3-Carboxy-2-hydroxy-4-methylpentanoate  (cytosol)

481. IPPMIa_Rev_No1
   2e-06 prot_P58946 + H2O + 2-Isopropylmaleate ⇌ 3-Carboxy-2-hydroxy-4-methylpentanoate  (cytosol)

482. IPPMIa_Rev_No2
   1e-06 prot_Q8NQV7 + H2O + 2-Isopropylmaleate ⇌ 3-Carboxy-2-hydroxy-4-methylpentanoate  (cytosol)

483. KARA2_Rev_No1
   3.2e-05 prot_Q57179 + NADP+ + (R)-2,3-Dihydroxy-3-methylpentanoate ⇌ H+ + NADPH + (S)-2-Aceto-2-hydroxybutanoate  (cytosol)

484. IPPMIb_Rev_No1
   2e-06 prot_P58946 + 3-Carboxy-3-hydroxy-4-methylpentanoate ⇌ H2O + 2-Isopropylmaleate  (cytosol)

485. IPPMIb_Rev_No2
   1e-06 prot_Q8NQV7 + 3-Carboxy-3-hydroxy-4-methylpentanoate ⇌ H2O + 2-Isopropylmaleate  (cytosol)

486. ALOX_Rev
   CO2 + diact + H2O ⇌ (S)-2-Acetolactate + H+ + 0.5 O2  (cytosol)

487. KARA1_Rev_No1
   3.2e-05 prot_Q57179 + H+ + NADPH + (S)-2-Acetolactate ⇌ NADP+ + (R)-2,3-Dihydroxy-3-methylbutanoate  (cytosol)

488. (R)-2-Methylmalate hydro-lyase (2-methylmaleate-forming) (MMHL_No1)
   2e-06 prot_P58946 + 2mR ⇌ 2mm + H2O  (cytosol)

489. 2-methylmaleate hydratase (MMHTASE_No1)
   2e-06 prot_P58946 + 2mm + H2O ⇌ r3mmal  (cytosol)

490. 2-methylmaleate hydratase (MMHTASE_No2)
   1e-06 prot_Q8NQV7 + 2mm + H2O ⇌ r3mmal  (cytosol)

491. (R)-2-Methylmalate hydro-lyase (2-methylmaleate-forming) (MMHL_No2)
   1e-06 prot_Q8NQV7 + 2mR ⇌ 2mm + H2O  (cytosol)

492. 4HTHBPNDH_Rev_No1
   0.000744 prot_Q8NT46 + dhptn + H2O ⇌ 4a_hthptn  (cytosol)

493. 4a-hydroxytetrahydrobiopterin dehydratase (4HTHBPNDH_No1)
   0.000744 prot_Q8NT46 + 4a_hthptn ⇌ dhptn + H2O  (cytosol)

494. DHPTNR2_Rev_No1
   8e-06 prot_Q8NS39 + NADH + thptn ⇌ 78dhptn + 2 H+ + NADPH  (cytosol)

495. Dihydropteridine reductase (NADPH) (DHPTNR2_No1)
   8e-06 prot_Q8NS39 + 78dhptn + 2 H+ + NADPH ⇌ NADH + thptn  (cytosol)

496. D5GIS_Rev_No1
   4.5e-05 prot_Q8NTZ0 + 5-dehydro-2-deoxy-D-gluconate ⇌ 5-Deoxy-D-glucuronate  (cytosol)

497. D5GIS_No1
   4.5e-05 prot_Q8NTZ0 + 5-Deoxy-D-glucuronate ⇌ 5-dehydro-2-deoxy-D-gluconate  (cytosol)

498. D52DGK_No1
   8e-06 prot_Q8NTZ3 + 5-dehydro-2-deoxy-D-gluconate + ATP ⇌ ADP + 6-Phospho-5-dehydro-2-deoxy-D-gluconate  (cytosol)

499. THCDH_No1
   1.9e-05 prot_Q8NTY9 + 3D-(3,5/4)-Trihydroxycyclohexane-1,2-dione + H2O ⇌ 5-Deoxy-D-glucuronate  (cytosol)

500. MI2DHT_Rev_No1
   7.7e-05 prot_Q8NTY8 + H2O + 3D-(3,5/4)-Trihydroxycyclohexane-1,2-dione ⇌ 2-Inosose  (cytosol)

501. MI2DH_Rev_No1
   3.9e-05 prot_Q8NTY7 + NADH + H+ + 2-Inosose ⇌ myo-Inositol + NAD+  (cytosol)

502. MI2DH_No1
   3.9e-05 prot_Q8NTY7 + myo-Inositol + NAD+ ⇌ NADH + H+ + 2-Inosose  (cytosol)

503. MI2DHT_No1
   7.7e-05 prot_Q8NTY8 + 2-Inosose ⇌ H2O + 3D-(3,5/4)-Trihydroxycyclohexane-1,2-dione  (cytosol)

504. MI2DH_Rev_No2
   1e-05 prot_Q8NNS7 + NADH + H+ + 2-Inosose ⇌ myo-Inositol + NAD+  (cytosol)

505. MI2DH_No2
   1e-05 prot_Q8NNS7 + myo-Inositol + NAD+ ⇌ NADH + H+ + 2-Inosose  (cytosol)

506. MI2DH_Rev_No3
   3.3e-05 prot_Q8NL86 + NADH + H+ + 2-Inosose ⇌ myo-Inositol + NAD+  (cytosol)

507. MI2DH_No3
   3.3e-05 prot_Q8NL86 + myo-Inositol + NAD+ ⇌ NADH + H+ + 2-Inosose  (cytosol)

508. MI2DH_Rev_No4
   4.3e-05 prot_Q8NL85 + NADH + H+ + 2-Inosose ⇌ myo-Inositol + NAD+  (cytosol)

509. MI2DH_No4
   4.3e-05 prot_Q8NL85 + myo-Inositol + NAD+ ⇌ NADH + H+ + 2-Inosose  (cytosol)

510. NDPK9_Rev_No1
   2.9e-05 prot_Q8NN43 + ADP + ITP ⇌ ATP + IDP  (cytosol)

511. ADK4_Rev
   ADP + IDP ⇌ AMP + ITP  (cytosol)

512. BTDD_SS_Rev_No1
   7.5e-05 prot_Q8NMA4 + actn_S + H+ + NADH ⇌ btd_SS + NAD+  (cytosol)

513. BTDD_SS_No1
   7.5e-05 prot_Q8NMA4 + btd_SS + NAD+ ⇌ actn_S + H+ + NADH  (cytosol)